Pathway: Streptomycin biosynthesis - Mycobacterium intracellulare subsp. chimaera
KEGG pathway mchi00521
Organism: Mycobacterium intracellulare subsp. chimaera (Prokaryotes > Bacteria > Actinomycetota > Mycobacterium)
Derived from the reference map by orthology, which does not show that the pathway is active here.
Class: Metabolism > Biosynthesis of other secondary metabolites

dTDP-L-Rha biosynthesis, Glc-1P => dTDP-L-Rha (module M00793, complete in this genome)
Step 1: D-Glucose 1-phosphate => dTDP-glucose. dTTP + D-Glucose 1-phosphate <=> Diphosphate + dTDP-glucose (R02328, EC 2.7.7.24). Catalysed by glucose-1-phosphate thymidylyltransferase: AN480_24575.
Step 2: dTDP-glucose => dTDP-4-oxo-6-deoxy-D-glucose. dTDP-glucose <=> dTDP-4-oxo-6-deoxy-D-glucose + H2O (R06513, EC 4.2.1.46). Catalysed by dTDP-glucose 4,6-dehydratase: AN480_24220, AN480_22455.
Step 3: dTDP-4-oxo-6-deoxy-D-glucose <=> dTDP-4-dehydro-beta-L-rhamnose (R06514, EC 5.1.3.13). Catalysed by dTDP-4-dehydrorhamnose 3,5-epimerase: AN480_06255, AN480_16185, AN480_22460.
Step 4: dTDP-4-dehydro-beta-L-rhamnose => dTDP-L-rhamnose. dTDP-L-rhamnose + NADP+ <=> dTDP-4-dehydro-beta-L-rhamnose + NADPH + H+ (R02777, EC 1.1.1.133). Catalysed by dTDP-4-dehydrorhamnose reductase: AN480_21470.

Further reactions
* D-Glucose 1-phosphate <=> D-Glucose 6-phosphate (R08639, EC 5.4.2.2). Catalysed by phosphoglucomutase: AN480_20065.
* D-Glucose 6-phosphate <=> 1D-myo-Inositol 3-phosphate (R07324, EC 5.5.1.4). Catalysed by myo-inositol-1-phosphate synthase: AN480_00340.
* 1D-myo-Inositol 3-phosphate => myo-Inositol. 1D-myo-Inositol 3-phosphate + H2O <=> myo-Inositol + Orthophosphate (R01187, EC 3.1.3.25). Catalysed by myo-inositol-1(or 4)-monophosphatase: AN480_22800, AN480_18150, AN480_15750.
* myo-Inositol => 2,4,6/3,5-Pentahydroxycyclohexanone. myo-Inositol + NAD+ <=> 2,4,6/3,5-Pentahydroxycyclohexanone + NADH + H+ (R01183, EC 1.1.1.18). Catalysed by myo-inositol 2-dehydrogenase / D-chiro-inositol 1-dehydrogenase: AN480_27980.
* D-Glucose => D-Glucose 6-phosphate. ATP + D-Glucose <=> ADP + D-Glucose 6-phosphate (R00299, EC 2.7.1.2). Catalysed by glucokinase: AN480_22930.

Modules complete in this genome
* dTDP-L-Rha biosynthesis, Glc-1P => dTDP-L-Rha (M00793)
